Path2Models BMID000000140486: Limonene and pinene degradation
Organism: Legionella pneumophila (strain Lens)
3 reactions and 2 genes.
The model assigns no subsystems; reactions are grouped by the KEGG pathway of their KEGG reaction, so a group may be only a fragment of its pathway. Arrows are two-way because the pipeline did not curate directions.

- H2O + perillyl aldehyde + NAD(+) ⇌ 2 H(+) + NADH(2-) + perillate in the intracellular. Aldehyde:NAD+ oxidoreductase (EC 1.2.1.3), encoded by lpl1304.
- 3-Hydroxy-2,6-dimethyl-5-methylene-heptanoyl-CoA ⇌ trans-2-Methyl-5-isopropylhexa-2,5-dienoyl-CoA + H2O in the intracellular. trans-2-Methyl-5-isopropylhexa-2,5-dienoyl-CoA hydro-lyase (EC 4.2.1.17), encoded by lpl1429.
- 3-Hydroxy-2,6-dimethyl-5-methylene-heptanoyl-CoA ⇌ cis-2-Methyl-5-isopropylhexa-2,5-dienoyl-CoA + H2O in the intracellular. cis-2-Methyl-5-isopropylhexa-2,5-dienoyl-CoA hydro-lyase (EC 4.2.1.17), encoded by lpl1429.

Genes: lpl1304, lpl1429